Ubiquinone and other terpenoid-quinone biosynthesis in Prevotella intermedia
Subsystem of 28131.7 (emmamglass/Bacterial_Pathogens_GENRE_Database), a genome-scale metabolic model of Prevotella intermedia. It holds 16 reactions and 13 genes.
The model file names no subsystems; reactions are grouped by the subsystem or pathway that their identifiers have in BiGG, VMH, KEGG or MetaCyc, so a group may be only a fragment of its pathway.
Identifiers like sng:SNE_A15350 are KEGG genes, often of other species, which seem to stand in for this genome's matching genes.

1. R08774 (rxn15783_c), EC 2.1.1.201
   2-Polyprenyl-6-methoxy-1,4-benzoquinone + S-Adenosyl-L-methionine ⇌ 2-Polyprenyl-3-methyl-6-methoxy-1,4-benzoquinone + S-Adenosyl-homocysteine + H+  (cytosol)
   Genes: sng:SNE_A15350 or pit:PIN17_A1649

2. S-Adenosyl-L-Methione:Demethylmenaquinone Methyltransferase (rxn06831_c), EC 2.1.1.163
   2dmmq7 + S-Adenosyl-L-methionine ⇌ mql7 + S-Adenosyl-homocysteine + H+  (cytosol)
   Genes: sng:SNE_A15350 or pit:PIN17_A1649

3. S-adenosyl-L-methione:demethylmenaquinol methyltransferase (rxn16584_c), EC 2.1.1.163
   Demethylmenaquinol + S-Adenosyl-L-methionine ⇌ Menaquinol + S-Adenosyl-homocysteine + H+  (cytosol)
   Genes: sng:SNE_A15350 or pit:PIN17_A1649

4. rxn03397_c, EC 2.1.1.201
   2-Octaprenyl-6-methoxy-1,4-benzoquinone + S-Adenosyl-L-methionine → 2-Octaprenyl-3-methyl-6-methoxy-1,4-benzoquinone + S-Adenosyl-homocysteine + H+  (cytosol)
   Genes: sng:SNE_A15350 or pit:PIN17_A1649

5. Menf (rxn19940_c), EC 5.4.4.2, 5.4.99.6
   Chorismate ⇌ Isochorismate  (cytosol)
   Genes: pit:PIN17_A1106

6. Sephchc Synthase (rxn17648_c), EC 2.2.1.9
   Isochorismate + 2-Oxoglutarate + H+ → 2-Succinyl-5-enolpyruvyl-6-hydroxy-3-cyclohexene-1-carboxylate + CO2  (cytosol)
   Genes: pit:PIN17_A1105

7. 4-Hydroxybenzoyl-CoA hydrolase (rxn00965_c), EC 3.1.2.23
   4-Hydroxybenzoyl-CoA + H2O → 4-Hydroxybenzoate + CoA + H+  (cytosol)
   Genes: kak:Kalk_19945

8. All-Trans-Octaprenyl-Diphosphate:4-Hydroxybenzoate 3-Octaprenyltransferase (rxn03893_c), EC 2.5.1.-, 2.5.1.39
   4-Hydroxybenzoate + Farnesylfarnesylgeraniol → 3-Octaprenyl-4-hydroxybenzoate + PPi + H+  (cytosol)
   Genes: rty:RT0681

9. Polyisopentenylpyrolinate:4-hydroxybenzoate nonaprenyltransferase (rxn11643_c), EC 2.5.1.-, 2.5.1.39
   Polyprenyl diphosphate + 4-Hydroxybenzoate ⇌ 4-Hydroxy-3-polyprenylbenzoate + PPi + H+  (cytosol)
   Genes: rty:RT0681

10. Tyrosine Transaminase (rxn37937_c), EC 2.6.1.1, 2.6.1.5, 2.6.1.57
   2-Oxoglutarate + L-Tyrosine ⇌ p-hydroxyphenylpyruvate + L-Glutamate  (cytosol)
   Genes: mdv:C5Q96_00430

11. (1R,6R)-6-hydroxy-2-succinylcyclohexa-2,4-diene-1-carboxylate hydrolyase (2-succinylbenzoate-forming) (rxn20471_c), EC 4.2.1.113
   SHCHC → H2O + Succinylbenzoate  (cytosol)
   Genes: pmz:HMPREF0659_A6052

12. O-Succinylbenzoate:CoA ligase (AMP-forming) (rxn02831_c), EC 6.2.1.26
   Succinylbenzoate + ATP + CoA → Succinylbenzoyl-CoA + PPi + AMP + H+  (cytosol)
   Genes: bko:CKF48_15565 or pit:PIN17_A1102

13. Naphthoate Synthase (rxn32673_c), EC 4.1.3.36
   Succinylbenzoyl-CoA + H+ ⇌ 1,4-Dihydroxy-2-naphthoyl-CoA + H2O  (cytosol)
   Genes: pit:PIN17_A1104

14. 1,4-dihydroxy-2-naphthoyl-CoA hydrolase (rxn25494_c), EC 3.1.2.28
   H2O + 1,4-Dihydroxy-2-naphthoyl-CoA → 1-4-Dihydroxy-2-naphthoate + CoA + H+  (cytosol)
   Genes: pit:PIN17_A1107

15. rxn04673 (rxn04673_c), EC 2.5.1.-
   Phytyl diphosphate + 1-4-Dihydroxy-2-naphthoate → Demethylphylloquinone + CO2 + PPi + 2 H+  (cytosol)
   Genes: pit:PIN17_A1490

16. rxn04674 (rxn04674_c), EC 2.1.1.163
   Demethylphylloquinone + S-Adenosyl-L-methionine → Vitamin K1 + S-Adenosyl-homocysteine + H+  (cytosol)
   Genes: sng:SNE_A15350 or pit:PIN17_A1649